Pathway: Nucleotide excision repair - Chitinophaga sp. 180180018-2
KEGG pathway chii03420
Organism: Chitinophaga sp. 180180018-2 (Prokaryotes > Bacteria > Bacteroidota > Chitinophaga)
Genes are placed on KEGG's reference pathway by orthology. The organism may not use every step.
Only part of this genome's gene assignments is listed here.
Class: Genetic Information Processing > Replication and repair

Nucleotide excision repair (NER) is a mechanism to recognize and repair bulky DNA damage caused by compounds, environmental carcinogens, and exposure to UV-light. In humans hereditary defects in the NER pathway are linked to at least three diseases: xeroderma pigmentosum (XP), Cockayne syndrome (CS), and trichothiodystrophy (TTD). The repair of damaged DNA involves at least 30 polypeptides within two different sub-pathways of NER known as transcription-coupled repair (TCR-NER) and global genome repair (GGR-NER). TCR refers to the expedited repair of lesions located in the actively transcribed strand of genes by RNA polymerase II (RNAP II). In GGR-NER the first step of damage recognition involves XPC-hHR23B complex together with XPE complex (in prokaryotes, uvrAB complex). The following steps of GGR-NER and TCR-NER are similar.

## Genes
ligA (UNH65_28355): DNA ligase (NAD+) [K01972; EC 6.5.1.2]
polA (UNH65_30150): DNA polymerase I [K02335; EC 2.7.7.7]
uvrB (UNH65_31155): excinuclease ABC subunit B [K03702]
